One subsystem of AGORA2 Arcobacter butzleri RM4018, a genome-scale metabolic model of Arcobacter butzleri RM4018, version 2.01: 7 reactions and 10 genes.

- D-Glutamate <=> L-glutamate in the cytosol. glutamate racemase (EC 5.1.1.3), encoded by 367737.6.279.peg.
- ATP + L-glutamate + Ammonium => ADP + L-glutamine + H+ + phosphate in the cytosol. Glutamine Synthetase (EC 6.3.1.2), encoded by 367737.6.1860_18.peg.
- L-glutamine + H2O => L-glutamate + Ammonium in the cytosol. glutaminase (EC 1.4.1.13, 1.4.7.1, 3.5.1.2, 3.5.1.38, 4.3.3.6, 6.3.4.2, 6.3.5.2, 6.3.5.4, 6.3.5.5), encoded by 367737.6.2271.peg.
- L-glutamate + H+ => 4-Aminobutanoate + CO2 in the cytosol. Glutamate Decarboxylase (EC 4.1.1.15), encoded by g.1095.peg.2106.
- 2 L-glutamate + NADP+ <=> 2-Oxoglutarate + L-glutamine + H+ + NADPH in the cytosol. L-Glutamate:NADP+ oxidoreductase (transaminating) (EC 1.4.1.13), encoded by g.1095.peg.400 and g.1095.peg.327.
- 2-Oxoglutarate + L-glutamine + H+ + NADH => 2 L-glutamate + NAD+ in the cytosol. glutamate synthase (NADH2) (EC 1.4.1.13), encoded by 367737.6.1794_2.peg or 367737.6.1795_1.peg.
- 2-Oxoglutarate + L-glutamine + H+ + NADPH => 2 L-glutamate + NADP+ in the cytosol. glutamate synthase (NADPH) (EC 1.4.1.13), encoded by 367737.4.peg.1795 or 367737.4.peg.1796.

Subsystem: Glutamate metabolism